Pantothenate and CoA biosynthesis in Sinorhizobium meliloti (strain BL225C)
Subsystem of Path2Models BMID000000142230, a genome-scale metabolic model of Sinorhizobium meliloti (strain BL225C). It holds 18 reactions and 23 genes.
The model assigns no subsystems; reactions are grouped by the KEGG pathway of their KEGG reaction, so a group may be only a fragment of its pathway. Arrows are two-way because the pipeline did not curate directions.

1. 5,6-Dihydrouracil amidohydrolase, EC 3.5.2.2
   H2O + 5,6-dihydrouracil ⇌ H(+) + N-carbamoyl-beta-alaninate  (intracellular)
   Genes: SinmeB_2281

2. pyruvate:pyruvate acetaldehydetransferase (decarboxylating), EC 2.2.1.6, 4.1.3.18
   H(+) + 2 pyruvate ⇌ CO(2) + 2-acetyllactate  (intracellular)
   Genes: SinmeB_0187 or SinmeB_1934 or SinmeB_1935 or SinmeB_2029 or SinmeB_5579

3. 2,3-Dihydroxy-3-methylbutanoate:NADP+ oxidoreductase (isomerizing), EC 1.1.1.86
   H(+) + 2-acetyllactate + NADPH ⇌ NADP(+) + 2,3-dihydroxy-3-methylbutanoate  (intracellular)
   Genes: SinmeB_1889

4. 2,3-Dihydroxy-3-methylbutanoate hydro-lyase, EC 4.2.1.9
   2,3-dihydroxy-3-methylbutanoate ⇌ H2O + 3-methyl-2-oxobutanoate  (intracellular)
   Genes: SinmeB_0434 or SinmeB_2657 or SinmeB_3214 or SinmeB_3487 or SinmeB_4550 or SinmeB_5531

5. L-Valine:2-oxoglutarate aminotransferase, EC 2.6.1.42, 2.6.1.6
   3-methyl-2-oxobutanoate + L-glutamate ⇌ L-valine zwitterion + 2-oxoglutarate  (intracellular)
   Genes: SinmeB_0585 or SinmeB_3325

6. 5,10-Methylenetetrahydrofolate:3-methyl-2-oxobutanoate hydroxymethyltransferase, EC 2.1.2.11
   (6R)-5,10-methylenetetrahydrofolate + H2O + 3-methyl-2-oxobutanoate ⇌ (6S)-5,6,7,8-tetrahydrofolate + 2-dehydropantoate  (intracellular)
   Genes: SinmeB_1985 or SinmeB_4104

7. N-[(R)-4'-Phosphopantothenoyl]-L-cysteine carboxy-lyase, EC 4.1.1.36
   H(+) + N-[(R)-4-phosphonatopantothenoyl]-L-cysteinate ⇌ CO(2) + D-pantetheine 4'-phosphate  (intracellular)
   Genes: SinmeB_3465

8. ATP:pantothenate 4'-phosphotransferase, EC 2.7.1.33, 2.7.1.34
   H(+) + D-pantetheine 4'-phosphate + ADP ⇌ pantetheine + ATP  (intracellular)
   Genes: SinmeB_3155

9. ATP:pantetheine-4'-phosphate adenylyltransferase, EC 2.7.7.3
   H(+) + ATP + D-pantetheine 4'-phosphate ⇌ diphosphate(3-) + 3'-dephospho-CoA(2-)  (intracellular)
   Genes: SinmeB_1253

10. ATP:dephospho-CoA 3'-phosphotransferase, EC 2.7.1.24
   H(+) + CoA + ADP ⇌ ATP + 3'-dephospho-CoA(2-)  (intracellular)
   Genes: SinmeB_3111

11. Dephospho-CoA nucleotidohydrolase, EC 3.6.1.9
   H2O + 3'-dephospho-CoA(2-) ⇌ 2 H(+) + AMP + D-pantetheine 4'-phosphate  (intracellular)
   Genes: SinmeB_1253

12. (R)-Pantoate:beta-alanine ligase (AMP-forming), EC 6.3.2.1
   H(+) + diphosphate(3-) + AMP + (R)-pantothenate ⇌ beta-alanine zwitterion + ATP + (R)-pantoate  (intracellular)
   Genes: SinmeB_1986

13. Pantothenate amidohydrolase, EC 3.5.1.22
   H2O + (R)-pantothenate ⇌ beta-alanine zwitterion + (R)-pantoate  (intracellular)
   Genes: SinmeB_1986

14. (R)-4'-Phosphopantothenate:L-cysteine ligase, EC 6.3.2.5
   H(+) + diphosphate(3-) + AMP + N-[(R)-4-phosphonatopantothenoyl]-L-cysteinate ⇌ ATP + (R)-4'-phosphopantothenate + L-cysteine zwitterion  (intracellular)
   Genes: SinmeB_3465

15. (R)-4'-Phosphopantothenate:L-cysteine ligase, EC 6.3.2.5
   (R)-4'-phosphopantothenate + L-cysteine zwitterion + CTP(3-) ⇌ H(+) + diphosphate(3-) + CMP + N-[(R)-4-phosphonatopantothenoyl]-L-cysteinate  (intracellular)
   Genes: SinmeB_3465

16. ATP:pantothenate 4'-phosphotransferase, EC 2.7.1.33
   H(+) + N-[(R)-4-phosphonatopantothenoyl]-L-cysteinate + ADP ⇌ ATP + N-[(R)-pantothenoyl]-L-cysteinate  (intracellular)
   Genes: SinmeB_3155

17. ATP:pantothenate 4'-phosphotransferase, EC 2.7.1.33
   H(+) + (R)-4'-phosphopantothenate + ADP ⇌ ATP + (R)-pantothenate  (intracellular)
   Genes: SinmeB_3155

18. CoA:apo-[acyl-carrier-protein] pantetheinephosphotransferase, EC 2.7.8.-, 2.7.8.7
   CoA + apo-[acyl-carrier protein] ⇌ adenosine 3',5'-bisphosphate + holo-[acyl-carrier protein]  (intracellular)
   Genes: SinmeB_0692

Genes: SinmeB_2281, SinmeB_0585, SinmeB_3325, SinmeB_0434, SinmeB_2657, SinmeB_3214, SinmeB_3487, SinmeB_4550, SinmeB_5531, SinmeB_0187, SinmeB_1934, SinmeB_1935, SinmeB_2029, SinmeB_5579, SinmeB_1986, SinmeB_3111, SinmeB_0692, SinmeB_3155, SinmeB_3465, SinmeB_1985, SinmeB_4104, SinmeB_1889, SinmeB_1253